Valine, leucine and isoleucine degradation - Mycobacteroides abscessus subsp. bolletii 50594
KEGG pathway mabb00280
Organism: Mycobacteroides abscessus subsp. bolletii 50594 (Prokaryotes > Bacteria > Actinomycetota > Mycobacteroides)
The steps and any description are KEGG's general ones. This genome's genes are matched to them by orthology.
Class: Metabolism > Amino acid metabolism

Propanoyl-CoA metabolism, propanoyl-CoA => succinyl-CoA (module M00741, complete in this genome):
1. Propanoyl-CoA => (S)-Methylmalonyl-CoA. ATP + Propanoyl-CoA + HCO3- <=> ADP + Orthophosphate + (S)-Methylmalonyl-CoA (R01859, EC 6.4.1.3). Catalysed by acetyl-CoA/propionyl-CoA/long-chain acyl-CoA carboxylase, biotin carboxylase, biotin carboxyl carrier protein: MASS_3654; acetyl-CoA/propionyl-CoA carboxylase carboxyl transferase subunit: MASS_1863; propionyl-CoA/long-chain acyl-CoA carboxylase carboxyl transferase subunit: MASS_3638; acyl-CoA carboxylase epsilon subunit: MASS_3639.
2. (S)-Methylmalonyl-CoA <=> (R)-Methylmalonyl-CoA. (R)-Methylmalonyl-CoA <=> (S)-Methylmalonyl-CoA (R02765, EC 5.1.99.1). Catalysed by methylmalonyl-CoA/ethylmalonyl-CoA epimerase: MASS_1454.
3. (R)-Methylmalonyl-CoA <=> Succinyl-CoA (R00833, EC 5.4.99.2). Catalysed by methylmalonyl-CoA mutase: MASS_2656, MASS_2657.

Leucine degradation, leucine => acetoacetate + acetyl-CoA (module M00036, partly present):
1. L-Leucine <=> 4-Methyl-2-oxopentanoate. L-Leucine + 2-Oxoglutarate <=> 4-Methyl-2-oxopentanoate + L-Glutamate (R01090, EC 2.6.1.42). Catalysed by branched-chain amino acid aminotransferase: MASS_1938.
2. 4-Methyl-2-oxopentanoate + Enzyme N6-(lipoyl)lysine => [Dihydrolipoyllysine-residue (2-methylpropanoyl)transferase] S-(3-methylbutanoyl)dihydrolipoyllysine. 4-Methyl-2-oxopentanoate + Thiamin diphosphate <=> 3-Methyl-1-hydroxybutyl-ThPP + CO2 (R07601, EC 1.2.4.4). Catalysed by 2-oxoisovalerate dehydrogenase E1 component subunit alpha: MASS_4919; 2-oxoisovalerate dehydrogenase E1 component subunit beta: MASS_4918. Then: 3-Methyl-1-hydroxybutyl-ThPP + Enzyme N6-(lipoyl)lysine <=> [Dihydrolipoyllysine-residue (2-methylpropanoyl)transferase] S-(3-methylbutanoyl)dihydrolipoyllysine + Thiamin diphosphate (R07602, EC 1.2.4.4). Catalysed by 2-oxoisovalerate dehydrogenase E1 component subunit alpha: MASS_4919; 2-oxoisovalerate dehydrogenase E1 component subunit beta: MASS_4918.
3. [Dihydrolipoyllysine-residue (2-methylpropanoyl)transferase] S-(3-methylbutanoyl)dihydrolipoyllysine => 3-Methylbutanoyl-CoA + Enzyme N6-(dihydrolipoyl)lysine. 3-Methylbutanoyl-CoA + Enzyme N6-(dihydrolipoyl)lysine <=> CoA + [Dihydrolipoyllysine-residue (2-methylpropanoyl)transferase] S-(3-methylbutanoyl)dihydrolipoyllysine (R04097, EC 2.3.1.168). Catalysed by 2-oxoisovalerate dehydrogenase E2 component (dihydrolipoyl transacylase): MASS_4917.
4. Enzyme N6-(dihydrolipoyl)lysine => Enzyme N6-(lipoyl)lysine. Enzyme N6-(dihydrolipoyl)lysine + NAD+ <=> Enzyme N6-(lipoyl)lysine + NADH + H+ (R07618, EC 1.8.1.4). Catalysed by dihydrolipoyl dehydrogenase: MASS_4126.
5. From the product of step 3: 3-Methylbutanoyl-CoA => 3-Methylcrotonyl-CoA. 3-Methylbutanoyl-CoA + FAD <=> 3-Methylcrotonyl-CoA + FADH2 (R04095, EC 1.3.8.7). Catalysed by acyl-CoA dehydrogenase: MASS_0235, MASS_0323, MASS_1065, MASS_1850, MASS_3511, MASS_3517, MASS_3646, MASS_4912.
6. 3-Methylcrotonyl-CoA => 3-Methylglutaconyl-CoA. ATP + 3-Methylcrotonyl-CoA + HCO3- <=> ADP + Orthophosphate + 3-Methylglutaconyl-CoA (R04138, EC 6.4.1.4). Catalysed by 3-methylcrotonyl-CoA carboxylase alpha subunit: MASS_4566; 3-methylcrotonyl-CoA carboxylase beta subunit: MASS_4567.
7. 3-Methylglutaconyl-CoA <=> (S)-3-Hydroxy-3-methylglutaryl-CoA. Reaction R02085. No gene is listed for this step.
8. (S)-3-Hydroxy-3-methylglutaryl-CoA => Acetoacetate. (S)-3-Hydroxy-3-methylglutaryl-CoA <=> Acetyl-CoA + Acetoacetate (R01360, EC 4.1.3.4). Catalysed by hydroxymethylglutaryl-CoA lyase: MASS_4678.

Further reactions:
  3-Methyl-2-oxobutanoic acid + Thiamin diphosphate => 2-Methyl-1-hydroxypropyl-ThPP. 3-Methyl-2-oxobutanoic acid + Thiamin diphosphate <=> 2-Methyl-1-hydroxypropyl-ThPP + CO2 (R07599, EC 1.2.4.4). Catalysed by 2-oxoisovalerate dehydrogenase E1 component subunit alpha: MASS_4919; 2-oxoisovalerate dehydrogenase E1 component subunit beta: MASS_4918.
  2-Methyl-1-hydroxypropyl-ThPP + Enzyme N6-(lipoyl)lysine <=> [Dihydrolipoyllysine-residue (2-methylpropanoyl)transferase] S-(2-methylpropanoyl)dihydrolipoyllysine + Thiamin diphosphate (R07600, EC 1.2.4.4). Catalysed by 2-oxoisovalerate dehydrogenase E1 component subunit alpha: MASS_4919; 2-oxoisovalerate dehydrogenase E1 component subunit beta: MASS_4918.
  (S)-3-Methyl-2-oxopentanoic acid + Thiamin diphosphate => 2-Methyl-1-hydroxybutyl-ThPP. (S)-3-Methyl-2-oxopentanoic acid + Thiamin diphosphate <=> 2-Methyl-1-hydroxybutyl-ThPP + CO2 (R07603, EC 1.2.4.4). Catalysed by 2-oxoisovalerate dehydrogenase E1 component subunit alpha: MASS_4919; 2-oxoisovalerate dehydrogenase E1 component subunit beta: MASS_4918.
  Enzyme N6-(lipoyl)lysine + 2-Methyl-1-hydroxybutyl-ThPP => [Dihydrolipoyllysine-residue (2-methylpropanoyl)transferase] S-(2-methylbutanoyl)dihydrolipoyllysine + Thiamin diphosphate. 2-Methyl-1-hydroxybutyl-ThPP + Enzyme N6-(lipoyl)lysine <=> [Dihydrolipoyllysine-residue (2-methylpropanoyl)transferase] S-(2-methylbutanoyl)dihydrolipoyllysine + Thiamin diphosphate (R07604, EC 1.2.4.4). Catalysed by 2-oxoisovalerate dehydrogenase E1 component subunit alpha: MASS_4919; 2-oxoisovalerate dehydrogenase E1 component subunit beta: MASS_4918.
  [Dihydrolipoyllysine-residue (2-methylpropanoyl)transferase] S-(2-methylbutanoyl)dihydrolipoyllysine => (S)-2-Methylbutanoyl-CoA + Enzyme N6-(dihydrolipoyl)lysine. (S)-2-Methylbutanoyl-CoA + Enzyme N6-(dihydrolipoyl)lysine <=> CoA + [Dihydrolipoyllysine-residue (2-methylpropanoyl)transferase] S-(2-methylbutanoyl)dihydrolipoyllysine (R03174, EC 2.3.1.168). Catalysed by 2-oxoisovalerate dehydrogenase E2 component (dihydrolipoyl transacylase): MASS_4917.
  (S)-2-Methylbutanoyl-CoA => 2-Methylbut-2-enoyl-CoA. (S)-2-Methylbutanoyl-CoA + Acceptor <=> 2-Methylbut-2-enoyl-CoA + Reduced acceptor (R03172, EC 1.3.8.5, 1.3.8.7). Catalysed by acyl-CoA dehydrogenase: MASS_0235, MASS_0323, MASS_1065, MASS_1850, MASS_3511, MASS_3517, MASS_3646, MASS_4912; short-chain 2-methylacyl-CoA dehydrogenase: MASS_4565.
  2-Methylbut-2-enoyl-CoA => (2S,3S)-3-Hydroxy-2-methylbutanoyl-CoA. (2S,3S)-3-Hydroxy-2-methylbutanoyl-CoA <=> 2-Methylbut-2-enoyl-CoA + H2O (R04204, EC 4.2.1.17). Catalysed by enoyl-CoA hydratase: MASS_1183, MASS_2683, MASS_3322; 3-hydroxyacyl-CoA dehydrogenase / enoyl-CoA hydratase / 3-hydroxybutyryl-CoA epimerase: MASS_0862.
  (2S,3S)-3-Hydroxy-2-methylbutanoyl-CoA <=> 2-Methylacetoacetyl-CoA. (2S,3S)-3-Hydroxy-2-methylbutanoyl-CoA + NAD+ <=> 2-Methylacetoacetyl-CoA + NADH + H+ (R04203, EC 1.1.1.35). Catalysed by 3-hydroxyacyl-CoA dehydrogenase / enoyl-CoA hydratase / 3-hydroxybutyryl-CoA epimerase: MASS_0862.
  2-Methylacetoacetyl-CoA => Propanoyl-CoA + Acetyl-CoA. Propanoyl-CoA + Acetyl-CoA <=> CoA + 2-Methylacetoacetyl-CoA (R00927, EC 2.3.1.16). Catalysed by acetyl-CoA acyltransferase: MASS_0372, MASS_0570, MASS_0582, MASS_0983, MASS_1851, MASS_2887, MASS_3484.
  Acetyl-CoA <=> Acetoacetyl-CoA. 2 Acetyl-CoA <=> CoA + Acetoacetyl-CoA (R00238, EC 2.3.1.16, 2.3.1.9). Catalysed by acetyl-CoA C-acetyltransferase: MASS_0570, MASS_0582, MASS_0847, MASS_0861, MASS_1190, MASS_1455, MASS_3838, MASS_4168, MASS_4479; acetyl-CoA acyltransferase: MASS_0372, MASS_0570, MASS_0582, MASS_0983, MASS_1851, MASS_2887, MASS_3484.
  [Dihydrolipoyllysine-residue (2-methylpropanoyl)transferase] S-(2-methylpropanoyl)dihydrolipoyllysine => 2-Methylpropanoyl-CoA + Enzyme N6-(dihydrolipoyl)lysine. 2-Methylpropanoyl-CoA + Enzyme N6-(dihydrolipoyl)lysine <=> CoA + [Dihydrolipoyllysine-residue (2-methylpropanoyl)transferase] S-(2-methylpropanoyl)dihydrolipoyllysine (R02662, EC 2.3.1.168). Catalysed by 2-oxoisovalerate dehydrogenase E2 component (dihydrolipoyl transacylase): MASS_4917.
  2-Methylpropanoyl-CoA => 2-Methylprop-2-enoyl-CoA. 2-Methylpropanoyl-CoA + Acceptor <=> 2-Methylprop-2-enoyl-CoA + Reduced acceptor (R02661, EC 1.3.8.5, 1.3.8.7). Catalysed by acyl-CoA dehydrogenase: MASS_0235, MASS_0323, MASS_1065, MASS_1850, MASS_3511, MASS_3517, MASS_3646, MASS_4912; short-chain 2-methylacyl-CoA dehydrogenase: MASS_4565.
  2-Methylprop-2-enoyl-CoA => (S)-3-Hydroxyisobutyryl-CoA. 2-Methylprop-2-enoyl-CoA + H2O <=> (S)-3-Hydroxyisobutyryl-CoA (R04224, EC 4.2.1.17). Catalysed by enoyl-CoA hydratase: MASS_1183, MASS_2683, MASS_3322; 3-hydroxyacyl-CoA dehydrogenase / enoyl-CoA hydratase / 3-hydroxybutyryl-CoA epimerase: MASS_0862.
  (S)-3-Hydroxyisobutyrate <=> (S)-Methylmalonate semialdehyde. (S)-3-Hydroxyisobutyrate + NAD+ <=> (S)-Methylmalonate semialdehyde + NADH + H+ (R05066, EC 1.1.1.31). Catalysed by 3-hydroxyisobutyrate dehydrogenase: MASS_1184, MASS_4513.
  (S)-Methylmalonate semialdehyde => Methylmalonate. (S)-Methylmalonate semialdehyde + NAD+ + H2O <=> Methylmalonate + NADH + H+ (R03869, EC 1.2.1.3). Catalysed by aldehyde dehydrogenase (NAD+): MASS_1216, MASS_4511, MASS_4632, MASS_4814.
  3-Methylcrotonyl-CoA <=> 3-Hydroxyisovaleryl-CoA. 3-Hydroxyisovaleryl-CoA <=> 3-Methylcrotonyl-CoA + H2O (R04137, EC 4.2.1.17). Catalysed by enoyl-CoA hydratase: MASS_1183, MASS_2683, MASS_3322; 3-hydroxyacyl-CoA dehydrogenase / enoyl-CoA hydratase / 3-hydroxybutyryl-CoA epimerase: MASS_0862.
  Acetoacetate => Acetoacetyl-CoA. ATP + Acetoacetate + CoA <=> AMP + Diphosphate + Acetoacetyl-CoA (R01357, EC 6.2.1.16). Catalysed by acetoacetyl-CoA synthetase: MASS_4409.
  L-Valine <=> 3-Methyl-2-oxobutanoic acid. L-Valine + 2-Oxoglutarate <=> 3-Methyl-2-oxobutanoic acid + L-Glutamate (R01214, EC 2.6.1.42). Catalysed by branched-chain amino acid aminotransferase: MASS_1938.
  2-Methyl-3-oxopropanoate => Propanoyl-CoA. 2-Methyl-3-oxopropanoate + CoA + NAD+ <=> Propanoyl-CoA + CO2 + NADH + H+ (R00922, EC 1.2.1.27). Catalysed by malonate-semialdehyde dehydrogenase (acetylating) / methylmalonate-semialdehyde dehydrogenase: MASS_1187.
  L-Isoleucine <=> (S)-3-Methyl-2-oxopentanoic acid. L-Isoleucine + 2-Oxoglutarate <=> (S)-3-Methyl-2-oxopentanoic acid + L-Glutamate (R02199, EC 2.6.1.42). Catalysed by branched-chain amino acid aminotransferase: MASS_1938.
  L-3-Aminoisobutanoate <=> (S)-Methylmalonate semialdehyde. L-3-Aminoisobutanoate + 2-Oxoglutarate <=> (S)-Methylmalonate semialdehyde + L-Glutamate (R04188, EC 2.6.1.22). Catalysed by 4-aminobutyrate aminotransferase / (S)-3-amino-2-methylpropionate transaminase / 5-aminovalerate transaminase: MASS_0834, MASS_4242.

Modules complete in this genome:
  Propanoyl-CoA metabolism, propanoyl-CoA => succinyl-CoA (M00741)
